Streptococcus_criceti_MAG_01__testmultiplegenomes_RAST_fbamodel_SEED_model (TheMEMOLab/SalmonMicrobialGenomeAtlas_SMGA): Reactions with no subsystem (part 1 of 3)
Organism: Streptococcus criceti
224 reactions and 209 genes.

reaction | equation | compartment | EC | gene rule | PMID
rxn08971_c0: NADH dehydrogenase (menaquinone-8 & 0 protons) | NADH + H+ + Menaquinone 8 => NAD + Menaquinol 8 | cytosol_0 | 1.6.5.3 | Streptococcus_criceti_MAG_01__testmultiplegenomes.RAST.CDS.1191 | -
rxn08792_c0: lactate oxidation | L-Lactate + Ubiquinone-8 => Pyruvate + Ubiquinol-8 | cytosol_0 | 1.1.2.3 | Streptococcus_criceti_MAG_01__testmultiplegenomes.RAST.CDS.2078 or Streptococcus_criceti_MAG_01__testmultiplegenomes.RAST.CDS.1440 | -
rxn00460_c0: UTP pyruvate 2 O phosphotransferase | Pyruvate + UTP => UDP + Phosphoenolpyruvate + H+ | cytosol_0 | 2.7.1.40 | Streptococcus_criceti_MAG_01__testmultiplegenomes.RAST.CDS.1255 | -
rxn00411_c0: CTP pyruvate 2 O phosphotransferase | Pyruvate + CTP => Phosphoenolpyruvate + H+ + CDP | cytosol_0 | 2.7.1.40 | Streptococcus_criceti_MAG_01__testmultiplegenomes.RAST.CDS.1255 | -
rxn01151_c0: 3 deoxy D manno octulosonate D arabinose lyase pyruvate forming | Pyruvate + D-Arabinose => KDO | cytosol_0 | 4.1.2.23 | unknown gene | -
rxn00265_c0: citrate oxaloacetate lyase forming acetate from the pro S carboxymethyl group of citrate | Citrate => Acetate + Oxaloacetate | cytosol_0 | 4.1.3.6 | Streptococcus_criceti_MAG_01__testmultiplegenomes.RAST.CDS.433 or Streptococcus_criceti_MAG_01__testmultiplegenomes.RAST.CDS.432 or Streptococcus_criceti_MAG_01__testmultiplegenomes.RAST.CDS.434 | -
rxn08793_c0: L-Lactate dehydrogenase (menaquinone) | L-Lactate + Menaquinone 8 => Pyruvate + Menaquinol 8 | cytosol_0 | 1.1.2.3 | Streptococcus_criceti_MAG_01__testmultiplegenomes.RAST.CDS.2078 or Streptococcus_criceti_MAG_01__testmultiplegenomes.RAST.CDS.1440 | -
rxn01241_c0: Dihydrolipoamide:NAD+ oxidoreductase | NAD + Dihydrolipoamide <=> NADH + H+ + Lipoamide | cytosol_0 | 1.8.1.4 | Streptococcus_criceti_MAG_01__testmultiplegenomes.RAST.CDS.1505 or Streptococcus_criceti_MAG_01__testmultiplegenomes.RAST.CDS.1488 | -
rxn05759_c0: hydrogen ferredoxin oxidoreductase | 2 H+ + 2 Reducedferredoxin <=> 2 Oxidizedferredoxin + H2 | cytosol_0 | 1.12.7.2, 1.12.99.- | Streptococcus_criceti_MAG_01__testmultiplegenomes.RAST.CDS.101 or (Streptococcus_criceti_MAG_01__testmultiplegenomes.RAST.CDS.29 or Streptococcus_criceti_MAG_01__testmultiplegenomes.RAST.CDS.1886) or (Streptococcus_criceti_MAG_01__testmultiplegenomes.RAST.CDS.2068 or Streptococcus_criceti_MAG_01__testmultiplegenomes.RAST.CDS.896) | -
rxn10298_c0: palmitoyl-lipoteichoic acid synthesis (n=24), linked, glucose substituted | 24 UDP-glucose + Palmitoyllipoteichoic acid (n=24), linked, unsubstituted <=> 24 UDP + Palmitoyllipoteichoic acid (n=24), linked, glucose substituted | cytosol_0 | 2.4.1.52 | Streptococcus_criceti_MAG_01__testmultiplegenomes.RAST.CDS.1586 | -
rxn02632_c0: (S,S)-Butane-2,3-diol:NAD+ oxidoreductase | NAD + (S,S)-2,3-Butanediol <=> NADH + H+ + (S)-Acetoin | cytosol_0 | - | Streptococcus_criceti_MAG_01__testmultiplegenomes.RAST.CDS.1348 | -
rxn05457_c0: Acyl carrier protein acetyltransferase | CoA + Myristoyl-ACP <=> Myristoyl-CoA + ACP | cytosol_0 | - | Streptococcus_criceti_MAG_01__testmultiplegenomes.RAST.CDS.995 | -
rxn05459_c0: stearyl-ACP:[acyl-carrier-protein] transferase | CoA + H+ + Octodecanoyl-ACP <=> strcoa + ACP | cytosol_0 | 2.3.1.3 | Streptococcus_criceti_MAG_01__testmultiplegenomes.RAST.CDS.995 or Streptococcus_criceti_MAG_01__testmultiplegenomes.RAST.CDS.879 | -
rxn08017_c0: acyl-[acyl-carrier-protein] synthetase  (n-C16:1) | ATP + ACP + hexadecenoate => PPi + AMP + 2 H+ + Hexadecenoyl-ACP | cytosol_0 | 6.2.1.20 | Streptococcus_criceti_MAG_01__testmultiplegenomes.RAST.CDS.997 or Streptococcus_criceti_MAG_01__testmultiplegenomes.RAST.CDS.130 | -
rxn08020_c0: laurate acyl carrier protein ligase | ATP + ddca + ACP => PPi + AMP + H+ + Dodecanoyl-ACP | cytosol_0 | 6.2.1.20 | Streptococcus_criceti_MAG_01__testmultiplegenomes.RAST.CDS.997 or Streptococcus_criceti_MAG_01__testmultiplegenomes.RAST.CDS.130 | -
rxn08546_c0: glycerol-3-phosphate acyltransferase (C12:0) | Glycerol-3-phosphate + Dodecanoyl-ACP => ACP + 1-dodecanoyl-sn-glycerol 3-phosphate | cytosol_0 | 2.3.1.15 | Streptococcus_criceti_MAG_01__testmultiplegenomes.RAST.CDS.997 or Streptococcus_criceti_MAG_01__testmultiplegenomes.RAST.CDS.130 | -
rxn08015_c0: acyl-[acyl-carrier-protein] synthetase  (n-C14:1) | ATP + ACP + tetradecenoate => PPi + AMP + 2 H+ + Tetradecenoyl-ACP | cytosol_0 | 6.2.1.20 | Streptococcus_criceti_MAG_01__testmultiplegenomes.RAST.CDS.130 or Streptococcus_criceti_MAG_01__testmultiplegenomes.RAST.CDS.997 | -
rxn08548_c0: glycerol-3-phosphate acyltransferase (C14:1) | 2 H+ + Glycerol-3-phosphate + Tetradecenoyl-ACP => ACP + 1-tetradec-7-enoyl-sn-glycerol 3-phosphate | cytosol_0 | 2.3.1.15 | Streptococcus_criceti_MAG_01__testmultiplegenomes.RAST.CDS.130 or Streptococcus_criceti_MAG_01__testmultiplegenomes.RAST.CDS.997 | -
bio1: GramNegativeBiomass auto biomass | 0.00280616 Riboflavin + 0.00280616 NAD + 0.50987 Glycine + 0.120677 L-Tyrosine + DNA replication + 0.219088 L-Glutamate + 0.00280616 Calomide + 0.00280616 Mg + 0.00280616 Sulfate + 0.0134905 dGTP + 0.0185535 TTP + 0.00280616 Putrescine + 0.0134905 dCTP + 0.00280616 Tetrahydrofolate + 0.285438 L-Lysine + 0.00280616 Ubiquinone-8 + 35.5403 H2O + Protein biosynthesis + 0.00280616 ACP + 0.184355 L-Proline + 0.00280616 FMN + 0.135407 GTP + 0.00280616 10-Formyltetrahydrofolate + 0.0311453 Phosphatidylglycerol dioctadecanoyl + 0.00280616 Co2+ + 0.427934 L-Alanine + 0.00280616 UDP-N-acetylglucosamine + 0.00280616 FAD + 0.00280616 GSH + 0.00280616 BIOT + 0.00280616 5-Methyltetrahydrofolate + RNA transcription + 0.00280616 Cu2+ + 0.00280616 Siroheme + 0.00280616 Fe2+ + 0.241799 L-Isoleucine + 0.375389 L-Leucine + 0.127801 L-Methionine + 0.0311453 Stearoylcardiolipin (B. subtilis) + 0.219088 L-Glutamine + 0.0792636 L-Histidine + 0.00280616 NADP + 0.00280616 Menaquinone 8 + 0.00280616 fe3 + 0.154519 L-Phenylalanine + 0.0472019 L-Tryptophan + 0.00280616 TPP + 0.00280616 Ca2+ + 0.352233 L-Valine + 0.179456 L-Serine + 0.0250106 core oligosaccharide lipid A + 0.00280616 CoA + 0.00280616 Heme + 0.0761465 L-Cysteine + 0.200831 L-Aspartate + 0.00280616 Spermidine + 0.00280616 K+ + 0.0250106 Bactoprenyl diphosphate + 0.00280616 S-Adenosyl-L-methionine + 0.211073 L-Threonine + 0.00280616 Pyridoxal phosphate + 0.0311453 phosphatidylethanolamine dioctadecanoyl + 0.0185535 dATP + 0.00280616 Cl- + 0.0908319 UTP + 0.0841036 CTP + 0.246697 L-Arginine + 0.00280616 2-Demethylmenaquinone 8 + 0.00280616 Zn2+ + 0.200831 L-Asparagine + 0.00280616 Mn2+ + 40.1102 ATP + 0.0250106 Peptidoglycan polymer (n subunits) => Biomass + 39.9972 Phosphate + 0.0250106 Peptidoglycan polymer (n-1 subunits) + 40 ADP + 40 H+ + 0.484606 PPi + 0.00280616 Cobinamide + 0.00280616 apo-ACP + 0.00280616 Dimethylbenzimidazole | cytosol_0 | - | - | -
rxn10199_c0: Peptidoglycan subunit synthesis | Undecaprenyl-diphospho-N-acetylmuramoyl--N-acetylglucosamine-L-ala-D-glu-meso-2-6-diaminopimeloyl-D-ala-D-ala + Peptidoglycan polymer (n-1 subunits) <=> Bactoprenyl diphosphate + Peptidoglycan polymer (n subunits) | cytosol_0 | - | Streptococcus_criceti_MAG_01__testmultiplegenomes.RAST.CDS.590 or Streptococcus_criceti_MAG_01__testmultiplegenomes.RAST.CDS.22 or Streptococcus_criceti_MAG_01__testmultiplegenomes.RAST.CDS.768 or Streptococcus_criceti_MAG_01__testmultiplegenomes.RAST.CDS.1304 | -
rxn08798_c0: Lysophospholipase L1 (2-acylglycerophosphotidate, n-C14:1) (periplasm) | H2O + 1-tetradec-7-enoyl-sn-glycerol 3-phosphate => 2 H+ + Glycerol-3-phosphate + tetradecenoate | cytosol_0 | 3.1.1.5 | Streptococcus_criceti_MAG_01__testmultiplegenomes.RAST.CDS.649 or (Streptococcus_criceti_MAG_01__testmultiplegenomes.RAST.CDS.1383 or Streptococcus_criceti_MAG_01__testmultiplegenomes.RAST.CDS.68) | -
rxn10262_c0: isopentadecanoyl-CDPdiacylglycerol:sn-glycerol-3-phosphate 3-phosphatidyltransferase | Glycerol-3-phosphate + CDP-1,2-diisopentadecanoylglycerol <=> CMP + Diisopentadecanoylphosphatidylglycerophosphate | cytosol_0 | 2.7.8.5 | Streptococcus_criceti_MAG_01__testmultiplegenomes.RAST.CDS.1214 or Streptococcus_criceti_MAG_01__testmultiplegenomes.RAST.CDS.367 | -
rxn08817_c0: Lysophospholipase L2 (2-acylglycerophosphotidate, n-C12:0) | H2O + 2-dodecanoyl-sn-glycerol 3-phosphate <=> 2 H+ + Glycerol-3-phosphate + ddca | cytosol_0 | 3.1.1.5 | Streptococcus_criceti_MAG_01__testmultiplegenomes.RAST.CDS.649 or (Streptococcus_criceti_MAG_01__testmultiplegenomes.RAST.CDS.1383 or Streptococcus_criceti_MAG_01__testmultiplegenomes.RAST.CDS.68) | -
rxn08796_c0: Lysophospholipase L1 (2-acylglycerophosphotidate, n-C12:0) (periplasm) | H2O + 1-dodecanoyl-sn-glycerol 3-phosphate <=> H+ + Glycerol-3-phosphate + ddca | cytosol_0 | 3.1.1.5 | Streptococcus_criceti_MAG_01__testmultiplegenomes.RAST.CDS.649 or (Streptococcus_criceti_MAG_01__testmultiplegenomes.RAST.CDS.1383 or Streptococcus_criceti_MAG_01__testmultiplegenomes.RAST.CDS.68) | -
rxn08823_c0: Lysophospholipase L2 (2-acylglycerophosphotidate, n-C18:1) | H2O + 2-octadec-11-enoyl-sn-glycerol 3-phosphate <=> 2 H+ + Glycerol-3-phosphate + octadecenoate | cytosol_0 | 3.1.1.5 | Streptococcus_criceti_MAG_01__testmultiplegenomes.RAST.CDS.649 or (Streptococcus_criceti_MAG_01__testmultiplegenomes.RAST.CDS.1383 or Streptococcus_criceti_MAG_01__testmultiplegenomes.RAST.CDS.68) | -
rxn08802_c0: Lysophospholipase L1 (2-acylglycerophosphotidate, n-C18:1) (periplasm) | H2O + 1-octadec-11-enoyl-sn-glycerol 3-phosphate <=> 2 H+ + Glycerol-3-phosphate + octadecenoate | cytosol_0 | 3.1.1.5 | Streptococcus_criceti_MAG_01__testmultiplegenomes.RAST.CDS.649 or (Streptococcus_criceti_MAG_01__testmultiplegenomes.RAST.CDS.68 or Streptococcus_criceti_MAG_01__testmultiplegenomes.RAST.CDS.1383) | -
rxn10263_c0: anteisopentadecanoyl-CDPdiacylglycerol:sn-glycerol-3-phosphate 3-phosphatidyltransferase | Glycerol-3-phosphate + CDP-1,2-dianteisopentadecanoylglycerol <=> CMP + Dianteisopentadecanoylphosphatidylglycerophosphate | cytosol_0 | 2.7.8.5 | Streptococcus_criceti_MAG_01__testmultiplegenomes.RAST.CDS.367 or Streptococcus_criceti_MAG_01__testmultiplegenomes.RAST.CDS.1214 | -
rxn08799_c0: Lysophospholipase L1 (2-acylglycerophosphotidate, n-C16:0) (periplasm) | H2O + 1-hexadecanoyl-sn-glycerol 3-phosphate <=> 2 H+ + Glycerol-3-phosphate + Palmitate | cytosol_0 | 3.1.1.5 | Streptococcus_criceti_MAG_01__testmultiplegenomes.RAST.CDS.649 or (Streptococcus_criceti_MAG_01__testmultiplegenomes.RAST.CDS.68 or Streptococcus_criceti_MAG_01__testmultiplegenomes.RAST.CDS.1383) | -
rxn09111_c0: Phosphatidylglycerol synthase (n-C16:0) | Glycerol-3-phosphate + CDP-1,2-dihexadecanoylglycerol <=> CMP + Phosphatidylglycerophosphate dihexadecanoyl | cytosol_0 | 2.7.8.5 | Streptococcus_criceti_MAG_01__testmultiplegenomes.RAST.CDS.1214 or Streptococcus_criceti_MAG_01__testmultiplegenomes.RAST.CDS.367 | -
rxn09114_c0: Phosphatidylglycerol synthase (n-C18:1) | Glycerol-3-phosphate + CDP-1,2-dioctadec-11-enoylglycerol <=> CMP + Phosphatidylglycerophosphate dioctadec-11-enoyl | cytosol_0 | 2.7.8.5 | Streptococcus_criceti_MAG_01__testmultiplegenomes.RAST.CDS.367 or Streptococcus_criceti_MAG_01__testmultiplegenomes.RAST.CDS.1214 | -
rxn08822_c0: Lysophospholipase L2 (2-acylglycerophosphotidate, n-C18:0) | H2O + 2-octadecanoyl-sn-glycerol 3-phosphate <=> 2 H+ + Glycerol-3-phosphate + ocdca | cytosol_0 | 3.1.1.5 | Streptococcus_criceti_MAG_01__testmultiplegenomes.RAST.CDS.649 or (Streptococcus_criceti_MAG_01__testmultiplegenomes.RAST.CDS.1383 or Streptococcus_criceti_MAG_01__testmultiplegenomes.RAST.CDS.68) | -
rxn08801_c0: Lysophospholipase L1 (2-acylglycerophosphotidate, n-C18:0) (periplasm) | H2O + 1-octadecanoyl-sn-glycerol 3-phosphate <=> H+ + Glycerol-3-phosphate + ocdca | cytosol_0 | 3.1.1.5 | Streptococcus_criceti_MAG_01__testmultiplegenomes.RAST.CDS.649 or (Streptococcus_criceti_MAG_01__testmultiplegenomes.RAST.CDS.68 or Streptococcus_criceti_MAG_01__testmultiplegenomes.RAST.CDS.1383) | -
rxn10264_c0: isohexadecanoyl-CDPdiacylglycerol:sn-glycerol-3-phosphate 3-phosphatidyltransferase | Glycerol-3-phosphate + CDP-1,2-diisohexadecanoylglycerol <=> CMP + Diisohexadecanoylphosphatidylglycerophosphate | cytosol_0 | 2.7.8.5 | Streptococcus_criceti_MAG_01__testmultiplegenomes.RAST.CDS.1214 or Streptococcus_criceti_MAG_01__testmultiplegenomes.RAST.CDS.367 | -
rxn08821_c0: Lysophospholipase L2 (2-acylglycerophosphotidate, n-C16:1) | H2O + 2-hexadec-9-enoyl-sn-glycerol 3-phosphate <=> 2 H+ + Glycerol-3-phosphate + hexadecenoate | cytosol_0 | 3.1.1.5 | Streptococcus_criceti_MAG_01__testmultiplegenomes.RAST.CDS.649 or (Streptococcus_criceti_MAG_01__testmultiplegenomes.RAST.CDS.68 or Streptococcus_criceti_MAG_01__testmultiplegenomes.RAST.CDS.1383) | -
rxn09113_c0: Phosphatidylglycerol synthase (n-C18:0) | Glycerol-3-phosphate + CDP-1,2-dioctadecanoylglycerol <=> CMP + Phosphatidylglycerophosphate dioctadecanoyl | cytosol_0 | 2.7.8.5 | Streptococcus_criceti_MAG_01__testmultiplegenomes.RAST.CDS.1214 or Streptococcus_criceti_MAG_01__testmultiplegenomes.RAST.CDS.367 | -
rxn09106_c0: phosphatidylglycerol phosphate phosphatase (n-C18:0) | H2O + Phosphatidylglycerophosphate dioctadecanoyl => Phosphate + Phosphatidylglycerol dioctadecanoyl + H+ | cytosol_0 | 3.1.3.27 | unknown gene | -
rxn10336_c0: stearoyl-cardiolipin synthase | 2 Phosphatidylglycerol dioctadecanoyl => Glycerol + Stearoylcardiolipin (B. subtilis) | cytosol_0 | - | unknown gene | -
rxn08820_c0: Lysophospholipase L2 (2-acylglycerophosphotidate, n-C16:0) | H2O + 2-hexadecanoyl-sn-glycerol 3-phosphate <=> 2 H+ + Glycerol-3-phosphate + Palmitate | cytosol_0 | 3.1.1.5 | Streptococcus_criceti_MAG_01__testmultiplegenomes.RAST.CDS.649 or (Streptococcus_criceti_MAG_01__testmultiplegenomes.RAST.CDS.1383 or Streptococcus_criceti_MAG_01__testmultiplegenomes.RAST.CDS.68) | -
rxn09110_c0: Phosphatidylglycerol synthase (n-C14:1) | Glycerol-3-phosphate + CDP-1,2-ditetradec-7-enoylglycerol <=> CMP + Phosphatidylglycerophosphate ditetradec-7-enoyl | cytosol_0 | 2.7.8.5 | Streptococcus_criceti_MAG_01__testmultiplegenomes.RAST.CDS.1214 or Streptococcus_criceti_MAG_01__testmultiplegenomes.RAST.CDS.367 | -
rxn08818_c0: Lysophospholipase L2 (2-acylglycerophosphotidate, n-C14:0) | H2O + 2-tetradecanoyl-sn-glycerol 3-phosphate <=> 2 H+ + Glycerol-3-phosphate + Myristic acid | cytosol_0 | 3.1.1.5 | Streptococcus_criceti_MAG_01__testmultiplegenomes.RAST.CDS.649 or (Streptococcus_criceti_MAG_01__testmultiplegenomes.RAST.CDS.1383 or Streptococcus_criceti_MAG_01__testmultiplegenomes.RAST.CDS.68) | -
rxn08668_c0: Glycerophosphodiester phosphodiesterase (Glycerophosphoserine) | H2O + Glycerophosphoserine <=> L-Serine + H+ + Glycerol-3-phosphate | cytosol_0 | 3.1.4.46 | Streptococcus_criceti_MAG_01__testmultiplegenomes.RAST.CDS.514 | -
rxn09210_c0: Phosphatidylserine syntase (n-C18:0) | CDP-1,2-dioctadecanoylglycerol + L-Serine => CMP + phosphatidylserine dioctadecanoyl + 2 H+ | cytosol_0 | 2.7.8.8 | unknown gene | -
rxn09202_c0: Phosphatidylserine decarboxylase (n-C18:0) | phosphatidylserine dioctadecanoyl + 2 H+ => CO2 + phosphatidylethanolamine dioctadecanoyl | cytosol_0 | 4.1.1.65 | unknown gene | -
rxn10260_c0: anteisoheptadecanoyl-CDPdiacylglycerol:sn-glycerol-3-phosphate 3-phosphatidyltransferase | Glycerol-3-phosphate + CDP-1,2-dianteisoheptadecanoylglycerol <=> CMP + Dianteisoheptadecanoylphosphatidylglycerophosphate | cytosol_0 | 2.7.8.5 | Streptococcus_criceti_MAG_01__testmultiplegenomes.RAST.CDS.1214 or Streptococcus_criceti_MAG_01__testmultiplegenomes.RAST.CDS.367 | -
rxn09109_c0: Phosphatidylglycerol synthase (n-C14:0) | Glycerol-3-phosphate + CDP-1,2-ditetradecanoylglycerol <=> CMP + Phosphatidylglycerophosphate ditetradecanoyl | cytosol_0 | 2.7.8.5 | Streptococcus_criceti_MAG_01__testmultiplegenomes.RAST.CDS.367 or Streptococcus_criceti_MAG_01__testmultiplegenomes.RAST.CDS.1214 | -
rxn10259_c0: isoheptadecanoyl-CDPdiacylglycerol:sn-glycerol-3-phosphate 3-phosphatidyltransferase | Glycerol-3-phosphate + CDP-1,2-diisoheptadecanoylglycerol <=> CMP + Diisoheptadecanoylphosphatidylglycerophosphate | cytosol_0 | 2.7.8.5 | Streptococcus_criceti_MAG_01__testmultiplegenomes.RAST.CDS.367 or Streptococcus_criceti_MAG_01__testmultiplegenomes.RAST.CDS.1214 | -
rxn08549_c0: glycerol-3-phosphate acyltransferase (C16:0) | 2 H+ + Glycerol-3-phosphate + Palmitoyl-ACP => ACP + 1-hexadecanoyl-sn-glycerol 3-phosphate | cytosol_0 | 2.3.1.15 | Streptococcus_criceti_MAG_01__testmultiplegenomes.RAST.CDS.997 or Streptococcus_criceti_MAG_01__testmultiplegenomes.RAST.CDS.130 | -
rxn08800_c0: Lysophospholipase L1 (2-acylglycerophosphotidate, n-C16:1) (periplasm) | H2O + 1-hexadec-9-enoyl-sn-glycerol 3-phosphate <=> 2 H+ + Glycerol-3-phosphate + hexadecenoate | cytosol_0 | 3.1.1.5 | Streptococcus_criceti_MAG_01__testmultiplegenomes.RAST.CDS.649 or (Streptococcus_criceti_MAG_01__testmultiplegenomes.RAST.CDS.68 or Streptococcus_criceti_MAG_01__testmultiplegenomes.RAST.CDS.1383) | -
rxn10261_c0: isotetradecanoyl-CDPdiacylglycerol:sn-glycerol-3-phosphate 3-phosphatidyltransferase | Glycerol-3-phosphate + CDP-1,2-diisotetradecanoylglycerol <=> CMP + Diisotetradecanoylphosphatidylglycerophosphate | cytosol_0 | 2.7.8.5 | Streptococcus_criceti_MAG_01__testmultiplegenomes.RAST.CDS.1214 or Streptococcus_criceti_MAG_01__testmultiplegenomes.RAST.CDS.367 | -
rxn08797_c0: Lysophospholipase L1 (2-acylglycerophosphotidate, n-C14:0) (periplasm) | H2O + 1-tetradecanoyl-sn-glycerol 3-phosphate <=> H+ + Glycerol-3-phosphate + Myristic acid | cytosol_0 | 3.1.1.5 | Streptococcus_criceti_MAG_01__testmultiplegenomes.RAST.CDS.649 or (Streptococcus_criceti_MAG_01__testmultiplegenomes.RAST.CDS.68 or Streptococcus_criceti_MAG_01__testmultiplegenomes.RAST.CDS.1383) | -
rxn09108_c0: Phosphatidylglycerol synthase (n-C12:0) | Glycerol-3-phosphate + CDP-1,2-didodecanoylglycerol <=> CMP + Phosphatidylglycerophosphate didodecanoyl | cytosol_0 | 2.7.8.5 | Streptococcus_criceti_MAG_01__testmultiplegenomes.RAST.CDS.1214 or Streptococcus_criceti_MAG_01__testmultiplegenomes.RAST.CDS.367 | -
rxn09112_c0: Phosphatidylglycerol synthase (n-C16:1) | Glycerol-3-phosphate + CDP-1,2-dihexadec-9-enoylglycerol <=> CMP + Phosphatidylglycerophosphate dihexadec-9-enoyl | cytosol_0 | 2.7.8.5 | Streptococcus_criceti_MAG_01__testmultiplegenomes.RAST.CDS.367 or Streptococcus_criceti_MAG_01__testmultiplegenomes.RAST.CDS.1214 | -
rxn08839_c0: Lysophospholipase L2 (2-acylglycerophosphoethanolamine, n-C14:0) | H2O + 2-Acyl-sn-glycero-3-phosphoethanolamine tetradecanoyl <=> H+ + Glycerophosphoethanolamine + Myristic acid | cytosol_0 | 3.1.1.5 | Streptococcus_criceti_MAG_01__testmultiplegenomes.RAST.CDS.649 or (Streptococcus_criceti_MAG_01__testmultiplegenomes.RAST.CDS.1383 or Streptococcus_criceti_MAG_01__testmultiplegenomes.RAST.CDS.68) | -
rxn08807_c0: Lysophospholipase L1 (2-acylglycerophosphoethanolamine, n-C16:1) (periplasm) | H2O + 1-Acyl-sn-glycero-3-phosphoethanolamine hexadec-9-enoyl <=> H+ + Glycerophosphoethanolamine + hexadecenoate | cytosol_0 | 3.1.1.5 | Streptococcus_criceti_MAG_01__testmultiplegenomes.RAST.CDS.649 or (Streptococcus_criceti_MAG_01__testmultiplegenomes.RAST.CDS.1383 or Streptococcus_criceti_MAG_01__testmultiplegenomes.RAST.CDS.68) | -
rxn08838_c0: Lysophospholipase L2 (2-acylglycerophosphoethanolamine, n-C12:0) | H2O + 2-Acyl-sn-glycero-3-phosphoethanolamine dodecanoyl <=> H+ + Glycerophosphoethanolamine + ddca | cytosol_0 | 3.1.1.5 | Streptococcus_criceti_MAG_01__testmultiplegenomes.RAST.CDS.649 or (Streptococcus_criceti_MAG_01__testmultiplegenomes.RAST.CDS.1383 or Streptococcus_criceti_MAG_01__testmultiplegenomes.RAST.CDS.68) | -
rxn08841_c0: Lysophospholipase L2 (2-acylglycerophosphoethanolamine, n-C16:0) | H2O + 2-Acyl-sn-glycero-3-phosphoethanolamine (n-C16:0) <=> H+ + Palmitate + Glycerophosphoethanolamine | cytosol_0 | 3.1.1.5 | Streptococcus_criceti_MAG_01__testmultiplegenomes.RAST.CDS.649 or (Streptococcus_criceti_MAG_01__testmultiplegenomes.RAST.CDS.1383 or Streptococcus_criceti_MAG_01__testmultiplegenomes.RAST.CDS.68) | -
rxn08813_c0: Lysophospholipase L1 (2-acylglycerophosphoglycerol, n-C16:0) (periplasm) | H2O + 1-Acyl-sn-glycero-3-phosphoglycerol hexadecanoyl <=> H+ + Palmitate + Glycerophosphoglycerol | cytosol_0 | 3.1.1.5 | Streptococcus_criceti_MAG_01__testmultiplegenomes.RAST.CDS.649 or (Streptococcus_criceti_MAG_01__testmultiplegenomes.RAST.CDS.68 or Streptococcus_criceti_MAG_01__testmultiplegenomes.RAST.CDS.1383) | -
rxn08848_c0: Lysophospholipase L2 (2-acylglycerophosphoglycerol, n-C16:0) | H2O + 2-Acyl-sn-glycero-3-phosphoglycerol hexadecanoyl <=> H+ + Palmitate + Glycerophosphoglycerol | cytosol_0 | 3.1.1.5 | Streptococcus_criceti_MAG_01__testmultiplegenomes.RAST.CDS.649 or (Streptococcus_criceti_MAG_01__testmultiplegenomes.RAST.CDS.68 or Streptococcus_criceti_MAG_01__testmultiplegenomes.RAST.CDS.1383) | -
rxn08806_c0: Lysophospholipase L1 (2-acylglycerophosphoethanolamine, n-C16:0) (periplasm) | H2O + 1-Acyl-sn-glycero-3-phosphoethanolamine hexadecanoyl <=> H+ + Palmitate + Glycerophosphoethanolamine | cytosol_0 | 3.1.1.5 | Streptococcus_criceti_MAG_01__testmultiplegenomes.RAST.CDS.649 or (Streptococcus_criceti_MAG_01__testmultiplegenomes.RAST.CDS.68 or Streptococcus_criceti_MAG_01__testmultiplegenomes.RAST.CDS.1383) | -
rxn08844_c0: Lysophospholipase L2 (2-acylglycerophosphoethanolamine, n-C18:1) | H2O + 2-Acyl-sn-glycero-3-phosphoethanolamine octadec-11-enoyl <=> H+ + Glycerophosphoethanolamine + octadecenoate | cytosol_0 | 3.1.1.5 | Streptococcus_criceti_MAG_01__testmultiplegenomes.RAST.CDS.649 or (Streptococcus_criceti_MAG_01__testmultiplegenomes.RAST.CDS.68 or Streptococcus_criceti_MAG_01__testmultiplegenomes.RAST.CDS.1383) | -
rxn08843_c0: Lysophospholipase L2 (2-acylglycerophosphoethanolamine, n-C18:0) | H2O + 2-Acyl-sn-glycero-3-phosphoethanolamine (n-C18:0) <=> H+ + Glycerophosphoethanolamine + ocdca | cytosol_0 | 3.1.1.5 | Streptococcus_criceti_MAG_01__testmultiplegenomes.RAST.CDS.649 or (Streptococcus_criceti_MAG_01__testmultiplegenomes.RAST.CDS.1383 or Streptococcus_criceti_MAG_01__testmultiplegenomes.RAST.CDS.68) | -
rxn08804_c0: Lysophospholipase L1 (2-acylglycerophosphoethanolamine, n-C14:0) (periplasm) | H2O + 1-Acyl-sn-glycero-3-phosphoethanolamine tetradecanoyl <=> H+ + Glycerophosphoethanolamine + Myristic acid | cytosol_0 | 3.1.1.5 | Streptococcus_criceti_MAG_01__testmultiplegenomes.RAST.CDS.649 or (Streptococcus_criceti_MAG_01__testmultiplegenomes.RAST.CDS.1383 or Streptococcus_criceti_MAG_01__testmultiplegenomes.RAST.CDS.68) | -
rxn08803_c0: Lysophospholipase L1 (2-acylglycerophosphoethanolamine, n-C12:0) (periplasm) | H2O + 1-Acyl-sn-glycero-3-phosphoethanolamine dodecanoyl <=> H+ + Glycerophosphoethanolamine + ddca | cytosol_0 | 3.1.1.5 | Streptococcus_criceti_MAG_01__testmultiplegenomes.RAST.CDS.649 or (Streptococcus_criceti_MAG_01__testmultiplegenomes.RAST.CDS.68 or Streptococcus_criceti_MAG_01__testmultiplegenomes.RAST.CDS.1383) | -
rxn08805_c0: Lysophospholipase L1 (2-acylglycerophosphoethanolamine, n-C14:1) (periplasm) | H2O + 1-Acyl-sn-glycero-3-phosphoethanolamine tetradec-7-enoyl <=> H+ + Glycerophosphoethanolamine + tetradecenoate | cytosol_0 | 3.1.1.5 | Streptococcus_criceti_MAG_01__testmultiplegenomes.RAST.CDS.649 or (Streptococcus_criceti_MAG_01__testmultiplegenomes.RAST.CDS.1383 or Streptococcus_criceti_MAG_01__testmultiplegenomes.RAST.CDS.68) | -
rxn08842_c0: Lysophospholipase L2 (2-acylglycerophosphoethanolamine, n-C16:1) | H2O + 2-Acyl-sn-glycero-3-phosphoethanolamine hexadec-9-enoyl <=> H+ + Glycerophosphoethanolamine + hexadecenoate | cytosol_0 | 3.1.1.5 | Streptococcus_criceti_MAG_01__testmultiplegenomes.RAST.CDS.649 or (Streptococcus_criceti_MAG_01__testmultiplegenomes.RAST.CDS.68 or Streptococcus_criceti_MAG_01__testmultiplegenomes.RAST.CDS.1383) | -
rxn08814_c0: Lysophospholipase L1 (2-acylglycerophosphoglycerol, n-C16:1) (periplasm) | H2O + 1-Acyl-sn-glycero-3-phosphoglycerol hexadec-9-enoyl <=> H+ + Glycerophosphoglycerol + hexadecenoate | cytosol_0 | 3.1.1.5 | Streptococcus_criceti_MAG_01__testmultiplegenomes.RAST.CDS.649 or (Streptococcus_criceti_MAG_01__testmultiplegenomes.RAST.CDS.68 or Streptococcus_criceti_MAG_01__testmultiplegenomes.RAST.CDS.1383) | -
rxn08669_c0: Glycerophosphodiester phosphodiesterase (Glycerophosphoglycerol) | H2O + Glycerophosphoglycerol => H+ + Glycerol-3-phosphate + Glycerol | cytosol_0 | 3.1.4.46 | Streptococcus_criceti_MAG_01__testmultiplegenomes.RAST.CDS.514 | -
rxn08845_c0: Lysophospholipase L2 (2-acylglycerophosphoglycerol, n-C12:0) | H2O + 2-Acyl-sn-glycero-3-phosphoglycerol dodecanoyl <=> H+ + ddca + Glycerophosphoglycerol | cytosol_0 | 3.1.1.5 | Streptococcus_criceti_MAG_01__testmultiplegenomes.RAST.CDS.649 or (Streptococcus_criceti_MAG_01__testmultiplegenomes.RAST.CDS.1383 or Streptococcus_criceti_MAG_01__testmultiplegenomes.RAST.CDS.68) | -
rxn08810_c0: Lysophospholipase L1 (2-acylglycerophosphoglycerol, n-C12:0) (periplasm) | H2O + 1-Acyl-sn-glycero-3-phosphoglycerol dodecanoyl <=> H+ + ddca + Glycerophosphoglycerol | cytosol_0 | 3.1.1.5 | Streptococcus_criceti_MAG_01__testmultiplegenomes.RAST.CDS.649 or (Streptococcus_criceti_MAG_01__testmultiplegenomes.RAST.CDS.68 or Streptococcus_criceti_MAG_01__testmultiplegenomes.RAST.CDS.1383) | -
rxn08815_c0: Lysophospholipase L1 (2-acylglycerophosphoglycerol, n-C18:0) (periplasm) | H2O + 1-Acyl-sn-glycero-3-phosphoglycerol octadecanoyl <=> H+ + ocdca + Glycerophosphoglycerol | cytosol_0 | 3.1.1.5 | Streptococcus_criceti_MAG_01__testmultiplegenomes.RAST.CDS.649 or (Streptococcus_criceti_MAG_01__testmultiplegenomes.RAST.CDS.68 or Streptococcus_criceti_MAG_01__testmultiplegenomes.RAST.CDS.1383) | -
rxn08850_c0: Lysophospholipase L2 (2-acylglycerophosphoglycerol, n-C18:0) | H2O + 2-Acyl-sn-glycero-3-phosphoglycerol octadecanoyl <=> H+ + ocdca + Glycerophosphoglycerol | cytosol_0 | 3.1.1.5 | Streptococcus_criceti_MAG_01__testmultiplegenomes.RAST.CDS.649 or (Streptococcus_criceti_MAG_01__testmultiplegenomes.RAST.CDS.68 or Streptococcus_criceti_MAG_01__testmultiplegenomes.RAST.CDS.1383) | -